Pathway: Nucleotide metabolism - Saccharolobus shibatae
KEGG pathway sshi01232
Organism: Saccharolobus shibatae (Prokaryotes > Archaea > Thermoproteota > Saccharolobus)
Genes are placed on KEGG's reference pathway by orthology. The organism may not use every step.
Class: Pathway map

Deoxyribonucleotide biosynthesis, ADP/GDP/CDP/UDP => dATP/dGTP/dCTP/dUTP (module M00053, complete in this genome):
Step 1: ADP => dADP. dADP + Thioredoxin disulfide + H2O <=> Thioredoxin + ADP (R02017, EC 1.17.4.1). Catalysed by ribonucleoside-diphosphate reductase alpha chain: J5U23_02546; ribonucleoside-diphosphate reductase beta chain: J5U23_01284.
Step 2: dADP <=> dATP. ATP + dADP <=> ADP + dATP (R01137, EC 2.7.4.6). Catalysed by nucleoside-diphosphate kinase: J5U23_00027.
Step 3: New starting compound: GDP => dGDP. dGDP + Thioredoxin disulfide + H2O <=> GDP + Thioredoxin (R02019, EC 1.17.4.1). Catalysed by ribonucleoside-diphosphate reductase alpha chain: J5U23_02546; ribonucleoside-diphosphate reductase beta chain: J5U23_01284.
Step 4: dGDP <=> dGTP. ATP + dGDP <=> ADP + dGTP (R01857, EC 2.7.4.6). Catalysed by nucleoside-diphosphate kinase: J5U23_00027.
Step 5: New starting compound: CDP => dCDP. dCDP + Thioredoxin disulfide + H2O <=> Thioredoxin + CDP (R02024, EC 1.17.4.1). Catalysed by ribonucleoside-diphosphate reductase alpha chain: J5U23_02546; ribonucleoside-diphosphate reductase beta chain: J5U23_01284.
Step 6: dCDP <=> dCTP. ATP + dCDP <=> ADP + dCTP (R02326, EC 2.7.4.6). Catalysed by nucleoside-diphosphate kinase: J5U23_00027.
Step 7: New starting compound: UDP <=> dUDP. dUDP + Thioredoxin disulfide + H2O <=> Thioredoxin + UDP (R02018, EC 1.17.4.1). Catalysed by ribonucleoside-diphosphate reductase alpha chain: J5U23_02546; ribonucleoside-diphosphate reductase beta chain: J5U23_01284.
Step 8: dUDP <=> dUTP. ATP + dUDP <=> ADP + dUTP (R02331, EC 2.7.4.6). Catalysed by nucleoside-diphosphate kinase: J5U23_00027.

Pyrimidine ribonucleotide biosynthesis, UMP => UDP/UTP,CDP/CTP (module M00052, complete in this genome):
Step 1: UMP <=> UDP. ATP + UMP <=> ADP + UDP (R00158, EC 2.7.4.22). Catalysed by uridylate kinase: J5U23_02499.
Step 2: UDP <=> UTP. ATP + UDP <=> ADP + UTP (R00156, EC 2.7.4.6). Catalysed by nucleoside-diphosphate kinase: J5U23_00027.
Step 3: UTP => CTP. ATP + UTP + Ammonia <=> ADP + Orthophosphate + CTP (R00571, EC 6.3.4.2). Catalysed by CTP synthase: J5U23_00055. Alternatively: ATP + UTP + L-Glutamine + H2O <=> ADP + Orthophosphate + CTP + L-Glutamate (R00573, EC 6.3.4.2). Catalysed by CTP synthase: J5U23_00055.
Step 4: CTP <=> CDP. ATP + CDP <=> ADP + CTP (R00570, EC 2.7.4.6). Catalysed by nucleoside-diphosphate kinase: J5U23_00027.

Adenine ribonucleotide biosynthesis, IMP => ADP,ATP (module M00049, complete in this genome):
Step 1: IMP => N6-(1,2-Dicarboxyethyl)-AMP. GTP + IMP + L-Aspartate <=> GDP + Orthophosphate + N6-(1,2-Dicarboxyethyl)-AMP (R01135, EC 6.3.4.4). Catalysed by adenylosuccinate synthase: J5U23_00014.
Step 2: N6-(1,2-Dicarboxyethyl)-AMP => AMP. N6-(1,2-Dicarboxyethyl)-AMP <=> Fumarate + AMP (R01083, EC 4.3.2.2). Catalysed by adenylosuccinate lyase: J5U23_00017.
Step 3: AMP <=> ADP. ATP + AMP <=> 2 ADP (R00127, EC 2.7.4.3). Catalysed by adenylate kinase: J5U23_02713; adenylate kinase: J5U23_02973.
Step 4: ADP <=> ATP. ATP + NDP <=> ADP + Nucleoside triphosphate (R00331, EC 2.7.4.6). Catalysed by nucleoside-diphosphate kinase: J5U23_00027.

Pyrimidine deoxyribonucleotide biosynthesis, UDP => dTTP (module M00938, partly present):
Step 1: UDP <=> dUDP. Reaction R02018 (J5U23_02546, J5U23_01284), as in step 7 of module M00053.
Step 2: dUDP <=> dUTP. Reaction R02331 (J5U23_00027), as in step 8 of module M00053.
Step 3: dUTP => dUMP. Reaction R02100. No gene is listed for this step.
Step 4: dUMP => dTMP. 5,10-Methylenetetrahydrofolate + dUMP + NADPH + H+ <=> Tetrahydrofolate + dTMP + NADP+ (R06613, EC 2.1.1.148). Catalysed by thymidylate synthase (FAD): J5U23_03116.
Step 5: dTMP => dTDP. ATP + dTMP <=> ADP + dTDP (R02094, EC 2.7.4.9). Catalysed by dTMP kinase: J5U23_01983, J5U23_01984, J5U23_02622.
Step 6: dTDP <=> dTTP. ATP + dTDP <=> ADP + dTTP (R02093, EC 2.7.4.6). Catalysed by nucleoside-diphosphate kinase: J5U23_00027.

Guanine ribonucleotide biosynthesis, IMP => GDP,GTP (module M00050, partly present):
Step 1: IMP => Xanthosine 5'-phosphate. IMP + NAD+ + H2O <=> Xanthosine 5'-phosphate + NADH + H+ (R01130, EC 1.1.1.205). Catalysed by IMP dehydrogenase: J5U23_02618.
Step 2: Xanthosine 5'-phosphate => GMP. ATP + Xanthosine 5'-phosphate + Ammonia <=> AMP + Diphosphate + GMP (R01230, EC 6.3.5.2). Catalysed by GMP synthase (glutamine-hydrolysing): J5U23_00267, J5U23_01237. Alternatively: ATP + Xanthosine 5'-phosphate + L-Glutamine + H2O <=> AMP + Diphosphate + GMP + L-Glutamate (R01231, EC 6.3.5.2). Catalysed by GMP synthase (glutamine-hydrolysing): J5U23_00267, J5U23_01237.
Step 3: GMP <=> GDP. Reaction R00332. No gene is listed for this step.
Step 4: GDP <=> GTP. ATP + GDP <=> ADP + GTP (R00330, EC 2.7.4.6). Catalysed by nucleoside-diphosphate kinase: J5U23_00027.

Further reactions:
- Hypoxanthine => Xanthine. Hypoxanthine + NAD+ + H2O <=> Xanthine + NADH + H+ (R01768, EC 1.17.1.4). Catalysed by xanthine dehydrogenase molybdenum-binding subunit: J5U23_01848; xanthine dehydrogenase YagT iron-sulfur-binding subunit: J5U23_01847.
- Cytosine => Uracil. Cytosine + H2O <=> Uracil + Ammonia (R00974, EC 3.5.4.1). Catalysed by cytosine/creatinine deaminase: J5U23_00729.
- Uracil => UMP. UMP + Diphosphate <=> Uracil + 5-Phospho-alpha-D-ribose 1-diphosphate (R00966, EC 2.4.2.9). Catalysed by uracil phosphoribosyltransferase: J5U23_00024.
- CMP <=> CDP. ATP + CMP <=> ADP + CDP (R00512, EC 2.7.4.25). Catalysed by CMP/dCMP kinase: J5U23_02716.
- dUMP => dUDP. ATP + dUMP <=> ADP + dUDP (R02098, EC 2.7.4.9). Catalysed by dTMP kinase: J5U23_01983, J5U23_01984, J5U23_02622.
- dCMP <=> dCDP. ATP + dCMP <=> ADP + dCDP (R01665, EC 2.7.4.25). Catalysed by CMP/dCMP kinase: J5U23_02716.
- dCTP => dUTP. dCTP + H2O <=> dUTP + Ammonia (R02325, EC 3.5.4.13). Catalysed by dCTP deaminase: J5U23_00067, J5U23_00556.
- ATP => ADP. ATP + H2O <=> ADP + Orthophosphate (R00086, EC 3.6.1.15). Catalysed by nucleoside-triphosphatase: J5U23_00974.
- XTP => Xanthosine 5'-phosphate. XTP + H2O <=> Xanthosine 5'-phosphate + Diphosphate (R02720, EC 3.6.1.66). Catalysed by XTP/dITP diphosphohydrolase: J5U23_03007.
- dIDP <=> dITP. ATP + dIDP <=> ADP + dITP (R03530, EC 2.7.4.6). Catalysed by nucleoside-diphosphate kinase: J5U23_00027.
- dITP => 2'-Deoxyinosine 5'-phosphate. dITP + H2O <=> 2'-Deoxyinosine 5'-phosphate + Diphosphate (R03531, EC 3.6.1.66). Catalysed by XTP/dITP diphosphohydrolase: J5U23_03007.
- XTP => XDP. XTP + H2O <=> XDP + Orthophosphate (R12589, EC 3.6.1.73). Catalysed by inosine/xanthosine triphosphatase: J5U23_01040.
- ITP => IDP. ITP + H2O <=> IDP + Orthophosphate (R00719, EC 3.6.1.73). Catalysed by inosine/xanthosine triphosphatase: J5U23_01040.
- IDP <=> ITP. ATP + IDP <=> ADP + ITP (R00722, EC 2.7.4.6). Catalysed by nucleoside-diphosphate kinase: J5U23_00027.
- dAMP <=> dADP. ATP + dAMP <=> ADP + dADP (R01547, EC 2.7.4.3). Catalysed by adenylate kinase: J5U23_02713; adenylate kinase: J5U23_02973.

Modules complete in this genome:
- Adenine ribonucleotide biosynthesis, IMP => ADP,ATP (M00049)
- Pyrimidine ribonucleotide biosynthesis, UMP => UDP/UTP,CDP/CTP (M00052)
- Deoxyribonucleotide biosynthesis, ADP/GDP/CDP/UDP => dATP/dGTP/dCTP/dUTP (M00053)
